One subsystem of AGORA2 Salmonella enterica subsp enterica serovar Enteritidis str 648899 3 17, a genome-scale metabolic model of Salmonella enterica subsp enterica serovar Enteritidis str 648899 3 17, version 2.01: 44 reactions and 40 genes.

reaction | equation | compartment | EC | gene rule | PMID
alcophosphamide:NAD+ oxidoreductase | Aldophosphamide + H+ + NADH <-> Alcophosphamide + NAD+ | cytosol | - | WP_000152558.1 or WP_000864924.1 or SEEE9317_RS41930 or SEEE9317_RS42275 or WP_000645184.1 or SEEE9317_RS26160 | -
2-carboxybenzaldehyde dehydrogenase | H2O + NAD+ + o-Formylbenzoic acid <-> 2 H+ + NADH + Phthalate | cytosol | - | WP_001289141.1 or WP_000799940.1 or SEEE9317_RS33020 | -
2-Hydroxy-6-oxo-6-(2-carboxyphenyl)-hexa-2,4-dienoate hydrolase | 2-Hydroxy-6-oxo-6-(2-carboxyphenyl)-hexa-2,4-dienoate + H2O <-> H+ + 2-Oxopent-4-enoate + Phthalate | cytosol | - | SEEE9317_RS27535 | -
2-Hydroxy-6-oxo-(2-aminophenyl)-hexa-2,4-dienoate benzoylhydrolase | 2-Hydroxy-6-oxo-(2-aminophenyl)-hexa-2,4-dienoate + H2O <-> anthranilate + H+ + 2-Oxopent-4-enoate | cytosol | - | SEEE9317_RS27535 | -
2-Hydroxy-6-oxo-octa-2,4-dienoate acylhydrolase | 2-Hydroxy-6-oxo-octa-2,4-dienoate + H2O <-> H+ + 2-Oxopent-4-enoate + Propionate | cytosol | - | SEEE9317_RS27535 | -
Cyclohexylamine:oxygen oxidoreductase (deaminating) | Cyclohexylamine + H2O + O2 -> Cyclohexanone + Hydrogen peroxide + Ammonium | cytosol | - | SEEE9317_RS46755 or WP_000989184.1 | -
cyclohexane-1,2-dione acylhydrolase (decyclizing) | 6-Oxohexanoate + H+ <-> Cyclohexan-1,2-dione + H2O | cytosol | - | SEEE9317_RS38455 | -
Cyanohydrin benzaldehyde-lyase | Cyanohydrin <-> hydrogen cyanide + Ketone | cytosol | - | WP_001186140.1 | -
cis-2-Chloro-4-carboxymethylenebut-2-en-1,4-olide cis-trans-isomerase | cis-2-Chlorodienelactone <-> trans-2-Chlorodienelactone | cytosol | - | SEEE9317_RS38450 | -
cis-3-Chloro-2-propene-1-ol:NAD+ oxidoreductase | cis-3-Chloro-2-propene-1-ol + NAD+ <-> cis-3-Chloroallyl aldehyde + H+ + NADH | cytosol | - | WP_000152558.1 or WP_000864924.1 or SEEE9317_RS41930 or SEEE9317_RS42275 or WP_000645184.1 or SEEE9317_RS26160 | -
Cephalosporin-C acetylhdrolase | Cephalosporin C + H2O <-> Acetate + Deacetylcephalosporin C + H+ | cytosol | - | WP_000213959.1 | -
2,2-Dialkylglycine carboxylyase(amino-transferring) | 2,2-Dialkylglycine + 2 H+ + Pyruvate <-> L-alanine + CO2 + Dialkyl ketone | cytosol | - | WP_000780208.1 | -
Malonyl-CoA:3,4-dichloroaniline N-malonyltransferase | 3,4-Dichloroaniline + Malonyl-CoA <-> N-(3,4-Dichlorophenyl)-malonamate + CoA | cytosol | - | WP_000200329.1 or SEEE9317_RS26225 | -
Dichloromethane chloride-lyase (chloride-hydrolysing) | Dichloromethane + H2O <-> 2 Hydrochloric Acid + formaldehyde | cytosol | - | WP_000281718.1 or SEEE9317_RS32785 or SEEE9317_RS41010 | -
formaldehyde:NAD+ oxidoreductase (mycothiol-formylating) | formaldehyde + Mycothiol + NAD+ <-> H+ + NADH + S-Formylmycothiol | cytosol | - | WP_000799940.1 or WP_001289141.1 or SEEE9317_RS33020 | -
5,6-dihydro-5-fluorouracil amidohydrolase | 5,6-Dihydro-5-fluorouracil + H2O <-> alpha-Fluoro-beta-ureidopropionic acid + H+ | cytosol | - | SEEE9317_RS46340 | -
5-deoxy-5-fluorocytidine aminohydrolase | 5-Deoxy-5-fluorocytidine + H2O + H+ <-> 5-Deoxy-5-fluorouridine + Ammonium | cytosol | - | SEEE9317_RS32050 | -
N-Formimino-L-aspartate iminohydrolase | H2O + N-Formimino-L-aspartate <-> N-Formyl-L-aspartate + Ammonium | cytosol | - | SEEE9317_RS31975 | -
ATP:5-fluorodeoxyuridine 5-phosphotransferase | 5-Fluorodeoxyuridine + ATP <-> 5-Fluorodeoxyuridine monophosphate + ADP | cytosol | - | WP_001173663.1 | -
ATP:5-fluorouridine 5-phosphotransferase | 5-Fluorouridine + ATP <-> 5-Fluorouridine monophosphate + ADP | cytosol | - | SEEE9317_RS36170 or WP_000806786.1 | -
5-fluorouridine monophosphate:diphosphate phospho-alpha-D-ribosyl-transferase | 5-Fluorouracil + H+ + 5-Phospho-alpha-D-ribose 1-diphosphate <-> 5-Fluorouridine monophosphate + Diphosphate | cytosol | - | SEEE9317_RS35350 or WP_000334205.1 | -
ATP:guanidinoethyyl-methyl-phosphate phosphotransferase | ATP + Guanidinoethyl methyl phosphate <-> ADP + H+ + N-Phosphoguanidinoethyl methyl phosphate | cytosol | - | SEEE9317_RS37855 or WP_000529555.1 | -
Trichloroethanol:NAD+ Oxidoreductase | Chloral Hydrate + H+ + NADH -> Trichloroethanol + H2O + NAD+ | cytosol | 1.1.1.1 | WP_000645184.1 or SEEE9317_RS26160 or SEEE9317_RS41930 or WP_000864924.1 or WP_000152558.1 or SEEE9317_RS42275 | -
4-Hydroxymethylsalicylaldehyde: NAD+ Oxidoreductase | 2-Hydroxy-4-hydroxymethyl-benzaldehyde + H2O + NAD+ <-> 4-Hydroxymethylsalicylate + 2 H+ + NADH | cytosol | - | WP_000799940.1 or WP_001289141.1 or SEEE9317_RS33020 | -
1-Hydroxy-2-naphthaldehyde: NAD+ Oxidoreductase | 1-Hydroxy-2-naphthaldehyde + H2O + NAD+ <-> 1-Hydroxy-2-naphthoate + 2 H+ + NADH | cytosol | - | WP_000799940.1 or WP_001289141.1 or SEEE9317_RS33020 | -
2-hydroxy-6-oxocyclohexane-1-carbonyl-CoA hydrolase (decyclizing) | 6-Oxo-2-hydroxycyclohexane-1-carboxyl-CoA + H2O <-> 3-Hydroxypimelyl-CoA + H+ | cytosol | - | SEEE9317_RS38540 or WP_000425484.1 | -
6-oxocyclohex-1-ene-1-carbonyl-CoA hydrolase (decyclizing) | 6-Ketoxycyclohex-1-ene-1-carboxyl-CoA + 2 H2O <-> 3-Hydroxypimelyl-CoA + H+ | cytosol | - | SEEE9317_RS27535 | -
4-hydroxy-5-phenyltetrahydro-1,3-oxazin-2-one:NAD+ oxidoreductase | 4-Hydroxy-5-phenyltetrahydro-1,3-oxazin-2-one + NAD+ <-> 5-Phenyl-1,3-oxazinane-2,4-dione + H+ + NADH | cytosol | - | WP_000864924.1 or WP_000152558.1 or SEEE9317_RS41930 or SEEE9317_RS42275 or WP_000645184.1 or SEEE9317_RS26160 | -
3-Isopropylbut-3-enoyl-CoA thioesterase | 3-Isopropylbut-3-enoyl-CoA + H2O <-> 3-Isopropylbut-3-enoic acid + CoA + 2 H+ | cytosol | - | WP_000425484.1 or SEEE9317_RS38540 | -
4-Isopropenyl-2-oxy-cyclohexanecarboxyl-CoA Hydrolase | 4-Isopropenyl-2-ketocyclohexane-1-carboxyl-CoA + H2O <-> 3-Isopropenylpimelyl-CoA + H+ | cytosol | - | SEEE9317_RS27535 | -
2-Ketocyclohexane-1-carboxyl-CoA Hydrolase | 2-Oxocyclohexane-1-carbonyl-CoA + H2O <-> 2 H+ + Pimeloyl-CoA | cytosol | - | SEEE9317_RS38540 or WP_000425484.1 | -
ATP:5-methyldeoxycytidine-5-phosphate phosphotransferase | ATP + Deoxy-5-methylcytidylate <-> 5-Methyldeoxycytidine diphosphate + ADP | cytosol | - | WP_000224567.1 | -
3-Methylsalicylaldehyde: NAD+ Oxidoreductase | H2O + 2-Hydroxy-3-methylbenzaldehyde + NAD+ <-> 3-Methylsalicylate + 2 H+ + NADH | cytosol | - | SEEE9317_RS33020 or WP_001289141.1 or WP_000799940.1 | -
1-Naphthaldehyde: NAD+ Oxidoreductase | 1-Naphthaldehyde + H2O + NAD+ <-> alpha-Naphthoic acid + 2 H+ + NADH | cytosol | - | SEEE9317_RS33020 or WP_000799940.1 or WP_001289141.1 | -
2-Naphthaldehyde: NAD+ Oxidoreductase | 2-Naphthaldehyde + H2O + NAD+ <-> beta-Naphthoic acid + 2 H+ + NADH | cytosol | - | WP_001289141.1 or WP_000799940.1 or SEEE9317_RS33020 | -
6-Oxo-2-hydroxy-7-(4-chlorophenyl)-3,8,8-trichloroocta-2E,4E,7E-trienoate hydrolase | 6-Oxo-2-hydroxy-7-(4-chlorophenyl)-3,8,8-trichloroocta-2E,4E,7E- trienoate + H2O <-> 2-(4-Chlorophenyl)-3,3-dichloropropenoate + H+ + 2-Hydroxy-3-chloropenta-2,4-dienoate | cytosol | - | SEEE9317_RS27535 | -
Penicillin hydrolase | H2O + Penicillin <-> H+ + Penicilloic acid | cytosol | - | SEEE9317_RS46340 | -
Penicillin G Hydrolase | H2O + Penicillin G -> Benzylpenicilloic acid + H+ | cytosol | - | SEEE9317_RS46340 | -
Paraoxon Hydrolase | H2O + Paraoxon <-> 4-nitrophenolate + Diethylphosphoric acid + H+ | cytosol | - | SEEE9317_RS43375 or WP_001675137.1 | -
Parathion Hydrolase | H2O + Parathion <-> 4-nitrophenolate + Diethylthiophosphoric acid + H+ | cytosol | - | SEEE9317_RS43375 or WP_001675137.1 | -
2-phenyl-1,3-propanediol monocarbamate:NAD+ oxidoreductase | 2-Phenyl-1,3-propanediol monocarbamate + NAD+ <-> 3-Carbamoyl-2-phenylpropionaldehyde + H+ + NADH | cytosol | - | SEEE9317_RS26160 or WP_000645184.1 or SEEE9317_RS42275 or WP_000864924.1 or SEEE9317_RS41930 or WP_000152558.1 | -
trans-3-Chloro-2-propene-1-ol:NAD+ oxidoreductase | NAD+ + trans-3-Chloro-2-propene-1-ol <-> H+ + NADH + trans-3-Chloroallyl aldehyde | cytosol | - | SEEE9317_RS42275 or SEEE9317_RS41930 or WP_000864924.1 or WP_000152558.1 or SEEE9317_RS26160 or WP_000645184.1 | -
6-thioinosine 5-monophosphate:NAD+ oxidoreductase | 6-Thioinosine 5-monophosphate + H2O + NAD+ <-> 6-Thioxanthine 5-monophosphate + H+ + NADH | cytosol | - | WP_000944174.1 | -
ATP:viomycin O-phosphotransferase | ATP + Viomycin <-> ADP + H+ + O-Phosphoviomycin | cytosol | - | WP_000002900.1 or SEEE9317_RS39490 | -

Genes: WP_000152558.1, WP_000864924.1, SEEE9317_RS41930, SEEE9317_RS42275, WP_000645184.1, SEEE9317_RS26160, WP_001289141.1, WP_000799940.1, SEEE9317_RS33020, SEEE9317_RS46755, WP_000989184.1, SEEE9317_RS38455, WP_001186140.1, SEEE9317_RS38450, WP_000213959.1, WP_000780208.1, WP_000200329.1, SEEE9317_RS26225, WP_000281718.1, SEEE9317_RS32785, SEEE9317_RS41010, SEEE9317_RS46340, SEEE9317_RS32050, SEEE9317_RS31975, WP_001173663.1, SEEE9317_RS36170, WP_000806786.1, SEEE9317_RS35350, WP_000334205.1, SEEE9317_RS37855, WP_000529555.1, SEEE9317_RS27535, SEEE9317_RS38540, WP_000425484.1, WP_000224567.1, SEEE9317_RS43375, WP_001675137.1, WP_000944174.1, WP_000002900.1, SEEE9317_RS39490

Subsystem: Xenobiotics metabolism